Transport in an organism or community that the file does not name (part 1 of 2)
Subsystem of SRR9222312.asm1 (Gibbons-Lab/2021_microbiome_course_data), a genome-scale metabolic model of an organism or community that the file does not name. It holds 181 reactions and 129 genes.
The model file names no subsystems; reactions are grouped by the subsystem or pathway that their identifiers have in BiGG, VMH, KEGG or MetaCyc, so a group may be only a fragment of its pathway.

1. 2  hydroxymethyl phenol transport inout via proton symport
   2 Hydroxymethyl phenol [extracellular space] + H+ [extracellular space] <=> 2 Hydroxymethyl phenol [cytosol] + H+ [cytosol]

2. 2 Phosphoglycolate transport inout via proton symport
   2-Phosphoglycolate [extracellular space] + H+ [extracellular space] <=> 2-Phosphoglycolate [cytosol] + H+ [cytosol]

3. 3  AMP transport inout via proton symport
   3 AMP [extracellular space] + H+ [extracellular space] => 3 AMP [cytosol] + H+ [cytosol]

4. 3  CMP transport in via proton symport
   3 CMP [extracellular space] + H+ [extracellular space] => 3 CMP [cytosol] + H+ [cytosol]

5. 3GMP transport via diffusion (extracellular to cytoplasm)
   Guanosine 3 phosphate [extracellular space] <=> Guanosine 3 phosphate [cytosol]

6. 3 methylbutanoic acid transport H symport
   3 methylbutanoic acid [cytosol] + H+ [cytosol] <=> 3 methylbutanoic acid [extracellular space] + H+ [extracellular space]

7. 3  UMP transport in via proton symport
   3 UMP [extracellular space] + H+ [extracellular space] => 3 UMP [cytosol] + H+ [cytosol]

8. Trans-4-Hydroxy-L-proline transport (transport mechanism unknown - evidence from biolog data)
   Trans 4 Hydroxy L proline [extracellular space] <=> Trans 4 Hydroxy L proline [cytosol]

9. L arabinitol transport via passive diffusion
   L Arabinitol [extracellular space] <=> L Arabinitol [cytosol]

10. N-Acetyl-D-glucosamine transport via PEP:Pyr PTS
   N-Acetyl-D-glucosamine [extracellular space] + Phosphoenolpyruvate [cytosol] => N-Acetyl-D-glucosamine 6-phosphate [cytosol] + Pyruvate [cytosol]
   Genes: k141_27_368 or (k141_27_89 and k141_27_90) or (k141_18_105 and k141_25_167 and k141_27_89 and k141_27_90)

11. Galactose transport via PTS
   D-Galactose [extracellular space] + Phosphoenolpyruvate [cytosol] <=> D-Galactose 6-phosphate [cytosol] + Pyruvate [cytosol]
   Genes: k141_18_92 and k141_27_89 and k141_27_90

12. Lactose transport via PEP:Pyr PTS
   Lactose [extracellular space] + Phosphoenolpyruvate [cytosol] <=> Lactose-6-phosphate [cytosol] + Pyruvate [cytosol]
   Genes: k141_18_92

13. Dipeptide transport via ABC system ala-gln
   Ala-Gln [extracellular space] + ATP [cytosol] + H2O [cytosol] => ADP [cytosol] + Ala-Gln [cytosol] + H+ [cytosol] + Phosphate [cytosol]

14. Dipeptide transport via ABC system ala-gly
   L-alanylglycine [extracellular space] + ATP [cytosol] + H2O [cytosol] => ADP [cytosol] + L-alanylglycine [cytosol] + H+ [cytosol] + Phosphate [cytosol]

15. Dipeptide transport via ABC system ala-his
   Ala-His [extracellular space] + ATP [cytosol] + H2O [cytosol] => ADP [cytosol] + Ala-His [cytosol] + H+ [cytosol] + Phosphate [cytosol]

16. Dipeptide transport via ABC system ala-leu
   Ala-Leu [extracellular space] + ATP [cytosol] + H2O [cytosol] => ADP [cytosol] + Ala-Leu [cytosol] + H+ [cytosol] + Phosphate [cytosol]

17. Dipeptide transport via ABC system ala-thr
   Ala-L-Thr-L [extracellular space] + ATP [cytosol] + H2O [cytosol] => ADP [cytosol] + Ala-L-Thr-L [cytosol] + H+ [cytosol] + Phosphate [cytosol]

18. L-alanine transport via ABC system
   L-Alanine [extracellular space] + ATP [cytosol] + H2O [cytosol] => ADP [cytosol] + L-Alanine [cytosol] + H+ [cytosol] + Phosphate [cytosol]
   Genes: k141_18_75 or k141_21_106 or k141_21_107 or k141_27_277 or k141_27_278 or (k141_25_10 and k141_25_7 and k141_25_8 and k141_25_9)

19. ARApts
   Phosphoenolpyruvate [cytosol] + D-Xylose [extracellular space] => Pyruvate [cytosol] + D-Xylulose 5-phosphate [cytosol]

20. Arbutin transport via PEPPyr PTS
   Arbutin [extracellular space] + Phosphoenolpyruvate [cytosol] => Arbutin 6-phosphate [cytosol] + Pyruvate [cytosol]
   Genes: (k141_18_105 and k141_27_89) or (k141_27_89 and k141_27_90) or (k141_27_368 and k141_27_89 and k141_27_90)

21. L-arabinose transport via ABC system, EC 3.6.3.17
   L-Arabinose [extracellular space] + ATP [cytosol] + H2O [cytosol] => ADP [cytosol] + L-Arabinose [cytosol] + H+ [cytosol] + Phosphate [cytosol]
   Genes: k141_21_219

22. L-ascorbate transport via PEP:Pyr PTS
   L-Ascorbate [extracellular space] + Phosphoenolpyruvate [cytosol] => L-ascorbate-6-phosphate [cytosol] + Pyruvate [cytosol]
   Genes: k141_18_8 and k141_18_9 and k141_27_89 and k141_27_90

23. L-aspartate transport via ABC system, EC 3.6.3.21
   L-Aspartate [extracellular space] + ATP [cytosol] + H2O [cytosol] => ADP [cytosol] + L-Aspartate [cytosol] + H+ [cytosol] + Phosphate [cytosol]
   Genes: k141_18_75 or k141_21_106 or k141_21_107 or k141_27_277 or k141_27_278 or (k141_25_184 and k141_27_277) or (k141_1_2 and k141_20_246 and k141_26_98)

24. Beta Alanine transport in via proton symport
   Beta-Alanine [extracellular space] + H+ [extracellular space] => Beta-Alanine [cytosol] + H+ [cytosol]
   Genes: k141_27_299

25. Butanediol transport inout via proton symport
   R R 2 3 Butanediol [extracellular space] + H+ [extracellular space] => R R 2 3 Butanediol [cytosol] + H+ [cytosol]

26. Biotin ABC transporter
   ATP [cytosol] + Biotin [extracellular space] + H2O [cytosol] => ADP [cytosol] + Biotin [cytosol] + H+ [cytosol] + Phosphate [cytosol]
   Genes: k141_28_173 and k141_28_174 and k141_28_175

27. Calcium efflux  via ABC system, EC 3.6.3.8
   ATP [cytosol] + Calcium [cytosol] + H2O [cytosol] => ADP [cytosol] + Calcium [extracellular space] + H+ [cytosol] + Phosphate [cytosol]
   Genes: k141_23_13 or k141_25_21

28. Cadmium transport out via ABC system, EC 3.6.3.3, 3.6.3.46
   ATP [cytosol] + Cadmium [cytosol] + H2O [cytosol] => ADP [cytosol] + Cadmium [extracellular space] + H+ [cytosol] + Phosphate [cytosol]
   Genes: k141_21_165 or k141_27_228

29. Cellobiose transport via ATP transporter
   ATP [cytosol] + Cellobiose [extracellular space] + H2O [cytosol] => ADP [cytosol] + Cellobiose [cytosol] + H+ [cytosol] + Phosphate [cytosol]
   Genes: k141_18_57 or (k141_25_170 and k141_26_19)

30. L cystine transport via ABC system
   ATP [cytosol] + L-Cystathionine [extracellular space] + H2O [cytosol] => ADP [cytosol] + L-Cystathionine [cytosol] + H+ [cytosol] + Phosphate [cytosol]

31. L-cysteine transport via ABC system, EC 3.6.3.21
   ATP [cytosol] + L-Cysteine [extracellular space] + H2O [cytosol] => ADP [cytosol] + L-Cysteine [cytosol] + H+ [cytosol] + Phosphate [cytosol]
   Genes: k141_18_75 or k141_21_106 or k141_21_107 or k141_27_277 or k141_27_278 or (k141_18_75 and k141_21_186 and k141_25_67)

32. Major Facilitator(MFS) TCDB:2.A.1.14.6
   Chloride [extracellular space] <=> Chloride [cytosol]
   Genes: k141_15_11

33. D-alanine transport via proton symport
   D-Alanine [extracellular space] + H+ [extracellular space] => D-Alanine [cytosol] + H+ [cytosol]
   Genes: k141_21_190 or k141_27_370

34. Dodecanoate transport via proton symport
   Dodecanoate (n-C12:0) [periplasm] + H+ [periplasm] => Dodecanoate (n-C12:0) [cytosol] + H+ [cytosol]

35. Dextrin transport in via proton symport
   Dextrin [extracellular space] + H+ [extracellular space] => Dextrin [cytosol] + H+ [cytosol]

36. Dihydroxyacetone transport via facilitated diffusion
   Dihydroxyacetone [extracellular space] <=> Dihydroxyacetone [cytosol]
   Genes: k141_20_142

37. Dipeptide transport via ABC system  ala asp
   Ala L asp L [extracellular space] + ATP [cytosol] + H2O [cytosol] => ADP [cytosol] + Ala L asp L [cytosol] + H+ [cytosol] + Phosphate [cytosol]
   Genes: k141_26_54 and k141_26_56

38. Dipeptide transport via ABC system  gly glu
   ATP [cytosol] + Gly glu L [extracellular space] + H2O [cytosol] => ADP [cytosol] + Gly glu L [cytosol] + H+ [cytosol] + Phosphate [cytosol]
   Genes: k141_26_54 and k141_26_56

39. Dipeptide transport via ABC system  met ala
   ATP [cytosol] + H2O [cytosol] + Met L ala L C8H16N2O3S [extracellular space] => ADP [cytosol] + H+ [cytosol] + Met L ala L C8H16N2O3S [cytosol] + Phosphate [cytosol]
   Genes: k141_26_54 and k141_26_56

40. Dipeptide transport via ABC system  gly asp
   ATP [cytosol] + Gly asp L [extracellular space] + H2O [cytosol] => ADP [cytosol] + Gly asp L [cytosol] + H+ [cytosol] + Phosphate [cytosol]
   Genes: k141_26_54 and k141_26_56

41. Dipeptide transport via ABC system  gly pro L
   ATP [cytosol] + Gly pro L C7H12N2O3 [extracellular space] + H2O [cytosol] => ADP [cytosol] + Gly pro L C7H12N2O3 [cytosol] + H+ [cytosol] + Phosphate [cytosol]
   Genes: k141_26_54 and k141_26_56

42. Dipeptide transport via ABC system  cgly
   ATP [cytosol] + Cys Gly [extracellular space] + H2O [cytosol] => ADP [cytosol] + Cys Gly [cytosol] + H+ [cytosol] + Phosphate [cytosol]
   Genes: k141_26_54 and k141_26_56

43. Dipeptide transport via ABC system  ala glu
   Ala L glu L [extracellular space] + ATP [cytosol] + H2O [cytosol] => ADP [cytosol] + Ala L glu L [cytosol] + H+ [cytosol] + Phosphate [cytosol]
   Genes: k141_26_54 and k141_26_56

44. Dipeptide transport via ABC system  gly asn
   ATP [cytosol] + Gly asn L [extracellular space] + H2O [cytosol] => ADP [cytosol] + Gly asn L [cytosol] + H+ [cytosol] + Phosphate [cytosol]
   Genes: k141_26_54 and k141_26_56

45. 5-Deoxy-D-ribose transport by diffusion
   5'-deoxyribose [cytosol] => 5'-deoxyribose [extracellular space]

46. D-serine transport via proton symport
   H+ [extracellular space] + D-Serine [extracellular space] => H+ [cytosol] + D-Serine [cytosol]
   Genes: k141_21_190 or k141_27_370

47. Iron (II) transport via ABC system
   ATP [cytosol] + Fe2+ [extracellular space] + H2O [cytosol] => ADP [cytosol] + Fe2+ [cytosol] + H+ [cytosol] + Phosphate [cytosol]
   Genes: k141_21_174 or k141_27_121 or k141_27_198 or k141_27_275 or (k141_27_198 and k141_27_199) or (k141_27_275 and k141_27_276)

48. Iron transport from ferric-dicitrate via ABC system
   ATP [cytosol] + Fe(III)dicitrate [extracellular space] + H2O [cytosol] => ADP [cytosol] + 2 Citrate [cytosol] + Iron (Fe3+) [cytosol] + H+ [cytosol] + Phosphate [cytosol]
   Genes: k141_27_199

49. Ferric iron uptake, plasma membrane
   Iron (Fe3+) [extracellular space] <=> Iron (Fe3+) [cytosol]
   Genes: (k141_21_224 and k141_21_225) or (k141_21_223 and k141_21_224 and k141_21_225)

50. Iron (III) transport via ABC system, EC 3.6.3.30
   ATP [cytosol] + Iron (Fe3+) [extracellular space] + H2O [cytosol] => ADP [cytosol] + Iron (Fe3+) [cytosol] + H+ [cytosol] + Phosphate [cytosol]
   Genes: k141_20_299 or k141_25_59 or k141_27_121 or k141_27_199 or (k141_20_79 and k141_27_199) or (k141_27_198 and k141_27_199) or (k141_27_199 and k141_27_216)

51. Iron  III  dicitrate transport via ABC system
   ATP [cytosol] + 2 Citrate [extracellular space] + Iron (Fe3+) [extracellular space] + H2O [cytosol] => ADP [cytosol] + 2 Citrate [cytosol] + Iron (Fe3+) [cytosol] + H+ [cytosol] + Phosphate [cytosol]
   Genes: k141_27_199 or (k141_27_199 and k141_27_216) or (k141_27_199 and k141_28_185)

52. D-fructose transport via PEP:Pyr PTS
   D-Fructose [extracellular space] + Phosphoenolpyruvate [cytosol] => D-Fructose 1-phosphate [cytosol] + Pyruvate [cytosol]
   Genes: k141_18_8 or k141_25_44 or k141_27_481 or (k141_25_39 and k141_25_44) or (k141_25_40 and k141_25_43) or (k141_25_42 and k141_25_44) or (k141_25_42 and k141_27_89 and k141_27_90) or (k141_25_43 and k141_27_89 and k141_27_90) or (k141_25_44 and k141_27_89 and k141_27_90) or (k141_27_481 and k141_27_89 and k141_27_90) or (k141_25_39 and k141_25_42 and k141_25_44 and k141_27_89 and k141_27_90)

53. FUMt3
   Fumarate [cytosol] + H+ [extracellular space] => Fumarate [extracellular space] + H+ [cytosol]

54. Galactomannan transport via ABC system
   ATP [cytosol] + Galactomannan(n=4 repeat units mannose, alpha-1,4 man) [extracellular space] + H2O [cytosol] => ADP [cytosol] + Galactomannan(n=4 repeat units mannose, alpha-1,4 man) [cytosol] + H+ [cytosol] + Phosphate [cytosol]
   Genes: k141_26_53 and k141_26_54 and k141_26_58

55. Galactomannan transport via ABC system
   ATP [cytosol] + Galactomannan(n=6 repeat units mannose, alpha-1,4 man) [extracellular space] + H2O [cytosol] => ADP [cytosol] + Galactomannan(n=6 repeat units mannose, alpha-1,4 man) [cytosol] + H+ [cytosol] + Phosphate [cytosol]
   Genes: k141_26_53 and k141_26_54 and k141_26_58

56. Galactitol transport via PEP:Pyr PTS
   Galactitol [extracellular space] + Phosphoenolpyruvate [cytosol] => Galactitol 1-phosphate [cytosol] + Pyruvate [cytosol]
   Genes: k141_27_89 and k141_27_90

57. D-galactose transport via ABC system, EC 3.6.3.17
   ATP [cytosol] + D-Galactose [extracellular space] + H2O [cytosol] => ADP [cytosol] + D-Galactose [cytosol] + H+ [cytosol] + Phosphate [cytosol]
   Genes: k141_21_219

58. D galactose transport in via proton symport
   D-Galactose [extracellular space] + H+ [extracellular space] => D-Galactose [cytosol] + H+ [cytosol]
   Genes: k141_18_105

59. D-glucosamine transport via PEP:Pyr PTS
   D-Glucosamine [extracellular space] + Phosphoenolpyruvate [cytosol] => D-Glucosamine 6-phosphate [cytosol] + Pyruvate [cytosol]
   Genes: k141_20_65 or k141_27_368 or (k141_27_89 and k141_27_90) or (k141_25_167 and k141_27_89 and k141_27_90)

60. Glucomannan transport via ABC system
   ATP [cytosol] + Glucomannan (n=4 repeat units, glc beta-1,4 man) [extracellular space] + H2O [cytosol] => ADP [cytosol] + Glucomannan (n=4 repeat units, glc beta-1,4 man) [cytosol] + H+ [cytosol] + Phosphate [cytosol]
   Genes: k141_26_53 and k141_26_54 and k141_26_58

61. Glucomannan transport via ABC system
   ATP [cytosol] + Glucomannan (n=6 repeat units, glc beta-1,4 man) [extracellular space] + H2O [cytosol] => ADP [cytosol] + Glucomannan (n=6 repeat units, glc beta-1,4 man) [cytosol] + H+ [cytosol] + Phosphate [cytosol]
   Genes: k141_26_53 and k141_26_54 and k141_26_58

62. D-glucose transport via ABC system, EC 3.6.3.17
   ATP [cytosol] + D-Glucose [extracellular space] + H2O [cytosol] => ADP [cytosol] + D-Glucose [cytosol] + H+ [cytosol] + Phosphate [cytosol]
   Genes: k141_21_219 or k141_21_220

63. D-glucose transport via PEP:Pyr PTS
   D-Glucose [extracellular space] + Phosphoenolpyruvate [cytosol] => D-Glucose 6-phosphate [cytosol] + Pyruvate [cytosol]
   Genes: k141_18_105 or k141_27_368 or (k141_25_167 and k141_27_89 and k141_27_90) or (k141_25_42 and k141_27_89 and k141_27_90) or (k141_25_43 and k141_27_89 and k141_27_90) or (k141_25_44 and k141_27_89 and k141_27_90)

64. L-glutamine transport via ABC system, EC 3.6.3.21
   ATP [cytosol] + L-Glutamine [extracellular space] + H2O [cytosol] => ADP [cytosol] + L-Glutamine [cytosol] + H+ [cytosol] + Phosphate [cytosol]
   Genes: k141_18_75 or k141_20_213 or k141_21_106 or k141_21_107 or k141_27_277 or k141_27_278 or k141_27_348 or (k141_26_97 and k141_26_98) or (k141_21_185 and k141_21_186 and k141_27_277) or (k141_14_3 and k141_1_1 and k141_1_2 and k141_20_249) or (k141_20_246 and k141_20_247 and k141_20_248 and k141_20_249)

65. L-glutamate transport via ABC system, EC 3.6.3.21
   ATP [cytosol] + L-Glutamate [extracellular space] + H2O [cytosol] => ADP [cytosol] + L-Glutamate [cytosol] + H+ [cytosol] + Phosphate [cytosol]
   Genes: k141_18_75 or k141_21_106 or k141_21_107 or k141_27_277 or k141_27_278 or (k141_25_184 and k141_27_277) or (k141_27_277 and k141_27_278) or (k141_1_2 and k141_20_246 and k141_26_98)

66. Glycine betaine transport via ABC system
   ATP [cytosol] + Glycine betaine [extracellular space] + H2O [cytosol] => ADP [cytosol] + Glycine betaine [cytosol] + H+ [cytosol] + Phosphate [cytosol]
   Genes: k141_15_5 or k141_21_145 or k141_28_175 or (k141_21_145 and k141_21_146)

67. Glycine betaine transport via proton symport, reversible
   Glycine betaine [extracellular space] + H+ [extracellular space] => Glycine betaine [cytosol] + H+ [cytosol]
   Genes: k141_17_1 or k141_27_343

68. Sn-Glycerol 3-phosphate transport via ABC system, EC 3.6.3.20
   ATP [cytosol] + Glycerol 3-phosphate [extracellular space] + H2O [cytosol] => ADP [cytosol] + Glycerol 3-phosphate [cytosol] + H+ [cytosol] + Phosphate [cytosol]
   Genes: k141_21_219 or (k141_21_218 and k141_21_220)

69. Gly-Cys ABC transporters
   ATP [cytosol] + Gly-Cys [extracellular space] + H2O [cytosol] => ADP [cytosol] + Gly-Cys [cytosol] + Phosphate [cytosol]

70. Dipeptide transport via ABC system gly-gln
   ATP [cytosol] + Gly-Gln [extracellular space] + H2O [cytosol] => ADP [cytosol] + Gly-Gln [cytosol] + H+ [cytosol] + Phosphate [cytosol]

71. Tripeptide transport
   ATP [cytosol] + Glycine-glycine-glutamine tripeptide [extracellular space] + H2O [cytosol] => ADP [cytosol] + Glycine-glycine-glutamine tripeptide [cytosol] + H+ [cytosol] + Phosphate [cytosol]

72. Gly-Leu ABC transporters
   ATP [cytosol] + Gly-Leu [extracellular space] + H2O [cytosol] => ADP [cytosol] + Gly-Leu [cytosol] + Phosphate [cytosol]

73. Dipeptide transport via ABC system gly-met
   ATP [cytosol] + Gly-Met [extracellular space] + H2O [cytosol] => ADP [cytosol] + Gly-Met [cytosol] + H+ [cytosol] + Phosphate [cytosol]

74. Gly-Phe ABC transporters
   ATP [cytosol] + Gly-Phe [extracellular space] + H2O [cytosol] => ADP [cytosol] + Gly-Phe [cytosol] + Phosphate [cytosol]

75. Gly-Try ABC transporters
   ATP [cytosol] + Gly-Tyr [extracellular space] + H2O [cytosol] => ADP [cytosol] + Gly-Tyr [cytosol] + Phosphate [cytosol]

76. Glycine transport via ABC system
   ATP [cytosol] + Glycine [periplasm] + H2O [cytosol] => ADP [cytosol] + Glycine [cytosol] + H+ [cytosol] + Phosphate [cytosol]
   Genes: (k141_14_3 and k141_1_1 and k141_27_278) or (k141_25_10 and k141_25_7 and k141_25_8 and k141_25_9)

77. Glutathione transport
   ATP [cytosol] + Reduced glutathione [extracellular space] + H2O [cytosol] => ADP [cytosol] + Reduced glutathione [cytosol] + H+ [cytosol] + Phosphate [cytosol]
   Genes: k141_28_185 or (k141_18_75 and k141_21_186) or (k141_21_186 and k141_27_277) or (k141_25_170 and k141_26_56)

78. H2s transport (diffusion)
   Hydrogen sulfide [cytosol] <=> Hydrogen sulfide [extracellular space]
   Genes: none (spontaneous)

79. Bicarbonate transport via ABC
   ATP [cytosol] + H2O [cytosol] + Bicarbonate [extracellular space] => ADP [cytosol] + H+ [cytosol] + Bicarbonate [cytosol] + Phosphate [cytosol]
   Genes: k141_20_56

80. L-histidine transport via ABC system, EC 3.6.3.21
   ATP [cytosol] + H2O [cytosol] + L-Histidine [extracellular space] => ADP [cytosol] + H+ [cytosol] + L-Histidine [cytosol] + Phosphate [cytosol]
   Genes: k141_18_75 or k141_18_76 or k141_21_106 or k141_21_107 or k141_25_185 or k141_27_277 or k141_27_278

81. L histidine reversible transport via proton symport
   H+ [extracellular space] + L-Histidine [extracellular space] => H+ [cytosol] + L-Histidine [cytosol]
   Genes: k141_27_299

82. Hydroxymethl pyrimidine phosphate ABC transport
   4-Amino-5-hydroxymethyl-2-methylpyrimidine [extracellular space] + ATP [cytosol] + H2O [cytosol] => 4-Amino-5-hydroxymethyl-2-methylpyrimidine [cytosol] + ADP [cytosol] + H+ [cytosol] + Phosphate [cytosol]
   Genes: k141_25_59 or (k141_25_58 and k141_25_59)

83. Hydroquinone transport inout via proton symport
   H+ [extracellular space] + Hydroquinone [extracellular space] <=> H+ [cytosol] + Hydroquinone [cytosol]

84. L-isoleucine transport via ABC system
   ATP [cytosol] + H2O [cytosol] + L-Isoleucine [extracellular space] => ADP [cytosol] + H+ [cytosol] + L-Isoleucine [cytosol] + Phosphate [cytosol]
   Genes: k141_18_75 or k141_21_106 or k141_21_107 or k141_27_277 or k141_27_278 or (k141_25_10 and k141_25_7 and k141_25_8 and k141_25_9)

85. L isoleucine reversible transport via proton symport
   H+ [extracellular space] + L-Isoleucine [extracellular space] => H+ [cytosol] + L-Isoleucine [cytosol]
   Genes: k141_18_66

86. Myo-Inositol transport (transport mechanism unknown - evidence from biolog data)
   Myo-Inositol [extracellular space] <=> Myo-Inositol [cytosol]

87. Inositol transport in via ABC transport
   ATP [cytosol] + H2O [cytosol] + Myo-Inositol [extracellular space] => ADP [cytosol] + H+ [cytosol] + Myo-Inositol [cytosol] + Phosphate [cytosol]
   Genes: k141_21_220

88. Lactose transport via ABC system (import)
   ATP [cytosol] + H2O [cytosol] + Lactose [extracellular space] => ADP [cytosol] + H+ [cytosol] + Lactose [cytosol] + Phosphate [cytosol]
   Genes: k141_18_57

89. L-leucine transport via ABC system
   ATP [cytosol] + H2O [cytosol] + L-Leucine [extracellular space] => ADP [cytosol] + H+ [cytosol] + L-Leucine [cytosol] + Phosphate [cytosol]
   Genes: k141_18_75 or k141_21_106 or k141_21_107 or k141_27_277 or k141_27_278 or (k141_25_10 and k141_25_7 and k141_25_8 and k141_25_9)

90. L-leucine transport in via sodium symport
   L-Leucine [periplasm] + Sodium [periplasm] <=> L-Leucine [cytosol] + Sodium [cytosol]
   Genes: k141_18_66

91. L leucine reversible transport via proton symport
   H+ [extracellular space] + L-Leucine [extracellular space] => H+ [cytosol] + L-Leucine [cytosol]
   Genes: k141_18_66